AGORA2 Salmonella enterica subsp enterica serovar Enteritidis str 8b 1: Sphingolipid metabolism
Organism: Salmonella enterica subsp enterica serovar Enteritidis str 8b 1
8 reactions and 7 genes.

1. N-Acetyl-D-galactosaminyl-(N-acetylneuraminyl)-D-galactosyl-D-glucosylceramide Hydrolase (AGAGGCERH)
   N-Acetyl-D-galactosaminyl-1,4-beta-N-acetylneuraminyl-2,3-alpha-D- galactosyl-1,4-beta-D-glucosylceramide + H2O <=> N-acetylneuraminate + GA2  (cytosol)
   Genes: WP_000871548.1 or SEEE8B1_RS42805

2. (N-Acetylneuraminyl)-D-galactosyl-D-glucosylceramide hydrolase (DGALGCH)
   beta-D-Galactosyl-1,4-beta-D-glucosylceramide + N-acetylneuraminate <=> alpha-N-acetylneuraminosyl-(2->3)-beta-D-galactosyl-(1->4)-beta-D-glucosylceramide(1-) + H2O  (cytosol)
   Genes: WP_000871548.1 or SEEE8B1_RS42805

3. Sialidase, Cytosol (Neu2) (NEU21)
   N-acetylneuraminosyl-D-galactosyl-N-acetyl-D-galactosaminyl-(N-acetylneuraminosyl)-D-galactosyl-D-glucosylceramide dianion + H2O => N-acetylneuraminate + ganglioside GM1  (cytosol)
   Genes: SEEE8B1_RS42805 or WP_000871548.1

4. Serine C-Palmitoyltransferase (SERPT), EC 2.3.1.50
   H+ + Palmitoyl-CoA (n-C16:0CoA) + L-serine => (2S)-1-hydroxy-3-oxooctadecan-2-aminium + CO2 + CoA  (cytosol)
   Genes: WP_000149710.1

5. S-Adenosyl-L-Methionine:Methylethanolamine Phosphate N-Methyltransferase (r0788), EC 2.1.1.103
   N-methylethanolaminium phosphate(1-) + S-Adenosyl-L-methionine <=> Phosphodimethylethanolamine + S-Adenosyl-L-homocysteine + 2 H+  (cytosol)
   Genes: WP_000138962.1

6. S-Adenosyl-L-Methionine:Phosphodimethylethanolamine N-Methyltransferase (r0789), EC 2.1.1.103
   Phosphodimethylethanolamine + S-Adenosyl-L-methionine <=> S-Adenosyl-L-homocysteine + choline phosphate(1-)  (cytosol)
   Genes: WP_000138962.1

7. Sphingomyelin Phosphodiesterase (HMR_0795), EC 3.1.4.12
   H2O + sphingomyelin betaine => choline phosphate(1-) + N-acylsphingosine + H+  (cytosol)
   Genes: WP_000589389.1 or SEEE8B1_RS32515

8. Sphingomyelin Synthase (Homo Sapiens) (SMS)
   N-acylsphingosine + Phosphatidylcholine => diglyceride + sphingomyelin betaine  (cytosol)
   Genes: WP_000458887.1